One subsystem of AGORA2 Faecalibacterium prausnitzii SL3 3, a genome-scale metabolic model of Faecalibacterium prausnitzii SL3 3, version 2.01: 11 reactions and 15 genes.

- D-Fructose 1-phosphate <=> Dihydroxyacetone phosphate + D-Glyceraldehyde in the cytosol. D-Fructose 1-Phosphate D-Glyceraldehyde-3-Phosphate-Lyase (EC 4.1.2.13), encoded by g.2830.peg.1754. Rhea 30854; KEGG R02568; MetaNetX MNXR99460.
- L-Rhamnulose 1-phosphate <=> Dihydroxyacetone phosphate + (S)-lactaldehyde in the cytosol. Rhamnulose-1-phosphate aldolase (EC 4.1.2.19), encoded by g.2830.peg.1765. MetaNetX MNXR84117.
- ATP + L-fucose => ADP + L-Fucose 1-phosphate + H+ in the cytosol. Fucokinase (EC 2.7.1.52), encoded by g.2830.peg.1043. MetaNetX MNXR99595.
- GDP + H+ + D-Mannose 1-phosphate => GDP-alpha-D-mannose(2-) + phosphate in the cytosol. Mannose-1-Phosphate Guanylyltransferase (GDP) (EC 2.7.7.22), encoded by g.2830.peg.1696 or g.2830.peg.1696. Rhea 12908; KEGG R00883; MetaNetX MNXR101376.
- H2O + mannotriose (beta-1,4) <=> D-Galactose + Melibiose in the cytosol. Alpha-galactosidase (EC 3.2.1.22), encoded by g.2830.peg.1222 or g.2830.peg.844 or g.2830.peg.1822. MetaNetX MNXR79744.
- D-Mannose 1-phosphate <=> D-Mannose 6-phosphate in the cytosol. Phosphomannomutase (EC 5.4.2.8), encoded by g.2830.peg.724 or g.2830.peg.1419 or g.2830.peg.1793. Rhea 11143; KEGG R01818; MetaNetX MNXR101729.
- D-Mannose 6-phosphate <=> D-Fructose 6-phosphate in the cytosol. Mannose-6-Phosphate Isomerase (EC 5.3.1.8), encoded by g.2830.peg.1094 or g.2830.peg.512. KEGG R01819; MetaNetX MNXR101382.
- L-Rhamnose <=> L-Rhamnulose in the cytosol. L-rhamnose isomerase (EC 5.3.1.14), encoded by g.2830.peg.1663 or g.2830.peg.1663. MetaNetX MNXR4630.
- ATP + L-Rhamnulose => ADP + H+ + L-Rhamnulose 1-phosphate in the cytosol. rhamnulokinase (EC 2.7.1.5), encoded by g.2830.peg.1905. MetaNetX MNXR4631.
- D-glucose <=> D-Fructose in the cytosol. xylose isomerase (EC 5.3.1.5), encoded by g.2830.peg.2802. MetaNetX MNXR93649.
- ATP + D-Fructose => ADP + D-Fructose 6-phosphate + H+ in the cytosol. Hexokinase (D-Fructose:ATP) (EC 2.7.1.1, 2.7.1.4), no gene assigned. KEGG R00867; MetaNetX MNXR100614.

Subsystem: Fructose and mannose metabolism